One subsystem of H. lacustris strain nies (asaldivar93/haematococcus_lacustris), a genome-scale metabolic model of an organism or community that the file does not name: 6 reactions.

1. 5-Amino-6-(1-D-ribitylamino)uracil synthase, EC 3.1.3.-, 3.1.3.104
   5-Amino-6-(5'-phosphoribitylamino)uracil + H2O => 4-(1-D-Ribitylamino)-5-aminouracil + Phosphate  (chloroplast)

2. dimethylbenzimidazole-riboflavin conversion
   5,6-Dimethylbenzimidazole + H2O + Ammonium + Nicotinate D-ribonucleotide + 3 O2 <=> 3 Formate + 5 H+ + Phosphate + Riboflavin  (cytoplasm)

3. GTP 7,8-8,9-dihydrolase (diphosphate-forming)
   GTP + 3 H2O => 2,5-Diamino-6-hydroxy-4-(5'-phosphoribosylamino)-pyrimidine + Formate + 2 H+ + Diphosphate  (chloroplast)

4. nicotinate-nucleotide---dimethylbenzimidazole phosphoribosyltransferase, EC 2.4.2.21
   5,6-Dimethylbenzimidazole + Nicotinate D-ribonucleotide => N1-(5-Phospho-alpha-D-ribosyl)-5,6-dimethylbenzimidazole + H+ + Nicotinate  (cytoplasm)

5. alpha-ribazole synthase
   N1-(5-Phospho-alpha-D-ribosyl)-5,6-dimethylbenzimidazole + H2O => Phosphate + N1-(alpha-D-ribosyl)-5,6-dimethylbenzimidazole  (cytoplasm)

6. D-ribulose 5-phosphate formate-lyase
   alpha-D-Ribose 5-phosphate => 3,4-dihydroxy-2-butanone 4-phosphate + Formate + H+  (chloroplast)

Subsystem: G_Riboflavin metabolism